Reactions with no subsystem in Chlamydia trachomatis (strain D/UW-3/Cx) (part 3 of 3)
Subsystem of Path2Models BMID000000140758, a genome-scale metabolic model of Chlamydia trachomatis (strain D/UW-3/Cx). It holds 364 reactions and 152 genes.

256. MNXR61970_i, EC 2.4.1.18
   alpha-D-glucose <-> glycogen  (intracellular)
   Genes: MetaCyc_GJU4_924_MONOMER

257. MNXR37145_i, EC 2.4.1.1
   alpha-maltotetraose + alpha-D-glucose 1-phosphate(2-) <-> glycogen + phosphate  (intracellular)
   Genes: MetaCyc_GJU4_262_MONOMER

258. MNXR61973_i, EC 2.4.1.1
   limit dextrin + alpha-D-glucose 1-phosphate(2-) <-> glycogen + phosphate  (intracellular)
   Genes: MetaCyc_GJU4_262_MONOMER

259. MNXR22483_i, EC 2.4.1.25
   a long-linear glucan + alpha-D-glucose <-> a short glucan  (intracellular)
   Genes: MetaCyc_GJU4_91_MONOMER

260. MNXR62566_i, EC 2.4.1.25
   linear maltodextrin + alpha-D-glucose <-> linear maltodextrin + beta-maltose  (intracellular)
   Genes: MetaCyc_GJU4_91_MONOMER

261. 1,4-alpha-D-Glucan:orthophosphate alpha-D-glucosyltransferase (MNXR59286_i), EC 2.4.1.1
   linear maltodextrin + phosphate <-> linear maltodextrin + alpha-D-glucose 1-phosphate(2-)  (intracellular)
   Genes: MetaCyc_GJU4_262_MONOMER

262. MNXR37560_i, EC 2.4.1.1
   a linear malto-oligosaccharide + phosphate <-> a linear malto-oligosaccharide + alpha-D-glucose 1-phosphate(2-)  (intracellular)
   Genes: MetaCyc_GJU4_262_MONOMER

263. MNXR39737_i, EC 2.4.1.1
   alpha-maltotriose + alpha-D-glucose 1-phosphate(2-) <-> alpha-maltotetraose + phosphate  (intracellular)
   Genes: MetaCyc_GJU4_262_MONOMER

264. MNXR39730_i, EC 2.4.1.25
   beta-D-glucose + alpha-maltotetraose <-> alpha-maltotriose + beta-maltose  (intracellular)
   Genes: MetaCyc_GJU4_91_MONOMER

265. MNXR39733_i
   beta-D-glucose + alpha-maltoheptaose <-> alpha-maltohexaose + beta-maltose  (intracellular)
   Genes: MetaCyc_GJU4_91_MONOMER

266. MNXR39720_i, EC 3.2.1.20
   H2O + alpha-maltotriose <-> beta-maltose + alpha-D-glucose  (intracellular)

267. MNXR61972_i, EC 2.4.1.21
   ADP + alpha-D-glucose <-> ADP-D-glucose + alpha-D-glucose  (intracellular)
   Genes: MetaCyc_GJU4_848_MONOMER

268. MNXR62592_i, EC 2.4.1.25
   alpha-maltotriose + glucan <-> D-glucopyranose + glucan  (intracellular)
   Genes: MetaCyc_GJU4_91_MONOMER

269. MNXR63884_i, EC 3.2.1.33
   H2O + limit dextrin <-> alpha-maltotetraose + a debranched limit dextrin  (intracellular)
   Genes: MetaCyc_GJU4_45_MONOMER

270. MNXR37839_i, EC 2.4.1.1
   alpha-D-glucose 1-phosphate(2-) <-> a debranched limit dextrin + phosphate  (intracellular)
   Genes: MetaCyc_GJU4_262_MONOMER

271. MNXR19762_i, EC 3.2.1.33
   beta-D-glucose + a debranched limit dextrin <-> a limit dextrin with short branches + H2O  (intracellular)

272. MNXR63669_i, EC 2.4.1.25
   limit dextrin <-> a limit dextrin with short branches  (intracellular)
   Genes: MetaCyc_GJU4_91_MONOMER

273. MNXR37629_i, EC 2.4.1.1
   a long-linear glucan + phosphate <-> a long-linear glucan + alpha-D-glucose 1-phosphate(2-)  (intracellular)
   Genes: MetaCyc_GJU4_262_MONOMER

274. MNXR24255_i
   beta-D-ribose <-> aldehydo-D-ribose  (intracellular)

275. MNXR5507_i, EC 3.2.2.-
   H2O + cytidine <-> aldehydo-D-ribose + cytosine  (intracellular)

276. MNXR6175_i, EC 3.2.2.3
   H2O + uridine <-> uracil + aldehydo-D-ribose  (intracellular)

277. MNXR24137_i, EC 3.2.2.27
   uracil + an AP(apurinic or apyrimidinic) site created by glycosylic bond cleavage <-> a DNA with uracil  (intracellular)
   Genes: MetaCyc_GJU4_640_MONOMER

278. MNXR61623_i, EC 2.8.3.9
   acetoacetate + butanoyl-CoA <-> butyrate + acetoacetyl-CoA  (intracellular)

279. MNXR24016_i
   a ThiI sulfur-carrier protein + AMP + a thiocarboxy-adenylated-[ThiS-Protein] <-> a [ThiI sulfur-carrier protein]-S-sulfanylcysteine + a carboxy-adenylated-[ThiS sulfur-carrier protein]  (intracellular)

280. MNXR49832_i, EC 2.8.1.7
   L-cysteine zwitterion + a [ThiI sulfur-carrier protein]-L-cysteine <-> a [ThiI sulfur-carrier protein]-S-sulfanylcysteine + L-alanine zwitterion  (intracellular)
   Genes: MetaCyc_GJU4_272_MONOMER or MetaCyc_GJU4_727_MONOMER or MetaCyc_GJU4_762_MONOMER

281. MNXR24160_i, EC 2.8.1.7
   L-cysteine zwitterion + an L-cysteine desulfurase <-> L-alanine zwitterion + an [L-cysteine desulfurase]-S-sulfanyl-L-cysteine  (intracellular)
   Genes: MetaCyc_GJU4_272_MONOMER or MetaCyc_GJU4_727_MONOMER or MetaCyc_GJU4_762_MONOMER

282. MNXR49618_i
   an L-cysteine desulfurase + S-sulfanyl-[acceptor] <-> an [L-cysteine desulfurase]-S-sulfanyl-L-cysteine + a sulfur acceptor  (intracellular)
   Genes: MetaCyc_GJU4_272_MONOMER or MetaCyc_GJU4_727_MONOMER or MetaCyc_GJU4_762_MONOMER

283. MNXR22265_i
   AMP + an L-cysteine desulfurase + a thiocarboxy-adenylated-[ThiS-Protein] <-> an [L-cysteine desulfurase]-S-sulfanyl-L-cysteine + a carboxy-adenylated-[ThiS sulfur-carrier protein]  (intracellular)

284. MNXR62633_i, EC 2.8.1.7
   H(+) + L-cysteine zwitterion + a sulfur acceptor <-> L-alanine zwitterion + S-sulfanyl-[acceptor]  (intracellular)
   Genes: MetaCyc_GJU4_272_MONOMER or MetaCyc_GJU4_727_MONOMER or MetaCyc_GJU4_762_MONOMER

285. MNXR48354_i, EC 5.4.99.12
   a tRNA pseudouridine38-40 <-> a tRNA uridine38-40  (intracellular)
   Genes: MetaCyc_GJU4_98_MONOMER or MetaCyc_GJU4_110_MONOMER or MetaCyc_GJU4_491_MONOMER

286. MNXR24324_i, EC 3.1.13.1
   AMP + RNase II substrate with no poly-A tail <-> RNase II poly-A substrate mRNA  (intracellular)
   Genes: MetaCyc_GJU4_366_MONOMER or MetaCyc_GJU4_419_MONOMER

287. Formyl-L-methionyl peptide amidohydrolase (MNXR7342_i), EC 3.5.1.88
   H2O + formyl-L-methionyl peptide <-> H(+) + formate + methionyl peptide  (intracellular)
   Genes: MetaCyc_GJU4_373_MONOMER

288. GTP 7,8-8,9-dihydrolase (MNXR2834_i), EC 3.5.4.16
   H2O + GTP <-> H(+) + formate + 7,8-dihydroneopterin 3'-triphosphate(4-)  (intracellular)
   Genes: MetaCyc_GJU4_646_MONOMER

289. MNXR61809_i, EC 3.4.24.57
   H2O + a O-sialoglycoprotein <-> a peptide  (intracellular)
   Genes: MetaCyc_GJU4_206_MONOMER or MetaCyc_GJU4_363_MONOMER

290. MNXR61744_i, EC 3.4.11.18
   H2O + a protein with N-terminal methionine <-> L-methionine zwitterion + a peptide  (intracellular)
   Genes: MetaCyc_GJU4_907_MONOMER

291. MNXR61742_i, EC 3.4.11.15, 3.4.11.20, 3.4.11.21, 3.4.11.3, 3.4.11.6, 3.4.18.1, 3.4.21.-, 3.4.21.1, 3.4.21.10, 3.4.21.100, 3.4.21.102, 3.4.21.103, 3.4.21.106, 3.4.21.107, 3.4.21.108, 3.4.21.109, 3.4.21.112, 3.4.21.117, 3.4.21.118, 3.4.21.12, 3.4.21.19, 3.4.21.2, 3.4.21.20, 3.4.21.25, 3.4.21.26, 3.4.21.3, 3.4.21.34, 3.4.21.35, 3.4.21.36, 3.4.21.37, 3.4.21.39, 3.4.21.4, 3.4.21.48, 3.4.21.49, 3.4.21.50, 3.4.21.53, 3.4.21.57, 3.4.21.59, 3.4.21.61, 3.4.21.62, 3.4.21.63, 3.4.21.64, 3.4.21.65, 3.4.21.66, 3.4.21.67, 3.4.21.70, 3.4.21.71, 3.4.21.76, 3.4.21.78, 3.4.21.79, 3.4.21.80, 3.4.21.81, 3.4.21.82, 3.4.21.90, 3.4.21.91, 3.4.21.92, 3.4.21.93, 3.4.21.94, 3.4.21.96, 3.4.21.97, 3.4.21.99, 3.4.22.1, 3.4.22.10, 3.4.22.15, 3.4.22.16, 3.4.22.2, 3.4.22.25, 3.4.22.27, 3.4.22.3, 3.4.22.30, 3.4.22.31, 3.4.22.32, 3.4.22.33, 3.4.22.34, 3.4.22.35, 3.4.22.37, 3.4.22.38, 3.4.22.39, 3.4.22.41, 3.4.22.42, 3.4.22.43, 3.4.22.44, 3.4.22.46, 3.4.22.47, 3.4.22.48, 3.4.22.50, 3.4.22.51, 3.4.22.52, 3.4.22.6, 3.4.22.67, 3.4.22.7, 3.4.22.8, 3.4.23.1, 3.4.23.12, 3.4.23.16, 3.4.23.18, 3.4.23.19, 3.4.23.2, 3.4.23.20, 3.4.23.21, 3.4.23.22, 3.4.23.23, 3.4.23.24, 3.4.23.25, 3.4.23.26, 3.4.23.28, 3.4.23.29, 3.4.23.3, 3.4.23.30, 3.4.23.31, 3.4.23.32, 3.4.23.34, 3.4.23.40, 3.4.23.41, 3.4.23.42, 3.4.23.44, 3.4.23.47, 3.4.23.49, 3.4.23.5, 3.4.24.1, 3.4.24.11, 3.4.24.12, 3.4.24.15, 3.4.24.17, 3.4.24.18, 3.4.24.20, 3.4.24.21, 3.4.24.22, 3.4.24.23, 3.4.24.24, 3.4.24.25, 3.4.24.26, 3.4.24.27, 3.4.24.28, 3.4.24.29, 3.4.24.30, 3.4.24.31, 3.4.24.33, 3.4.24.34, 3.4.24.35, 3.4.24.36, 3.4.24.37, 3.4.24.38, 3.4.24.39, 3.4.24.40, 3.4.24.41, 3.4.24.42, 3.4.24.43, 3.4.24.44, 3.4.24.45, 3.4.24.46, 3.4.24.47, 3.4.24.48, 3.4.24.49, 3.4.24.50, 3.4.24.51, 3.4.24.52, 3.4.24.53, 3.4.24.54, 3.4.24.6, 3.4.24.60, 3.4.24.61, 3.4.24.62, 3.4.24.63, 3.4.24.65, 3.4.24.66, 3.4.24.67, 3.4.24.69, 3.4.24.72, 3.4.24.73, 3.4.24.74, 3.4.24.78, 3.4.24.81, 3.4.24.83, 3.4.24.85, 3.4.25.1, 5.3.4.1
   protein polypeptide chain <-> a peptide  (intracellular)
   Genes: MetaCyc_GJU4_76_MONOMER or MetaCyc_GJU4_300_MONOMER or MetaCyc_GJU4_746_MONOMER or MetaCyc_GJU4_857_MONOMER or MetaCyc_GJU4_876_MONOMER or MetaCyc_GJU4_364_MONOMER or MetaCyc_GJU4_829_MONOMER

292. MNXR61741_i, EC 3.4.11.-, 3.4.11.13, 3.4.11.22, 3.4.11.23
   H2O + protein polypeptide chain <-> an L-amino acid + a peptide  (intracellular)
   Genes: MetaCyc_GJU4_48_MONOMER

293. MNXR36926_i, EC 3.4.13.9
   L-proline + an L-amino acid <-> a dipeptide with proline at carboxy terminal + H2O  (intracellular)
   Genes: MetaCyc_GJU4_605_MONOMER

294. MNXR61739_i, EC 3.4.11.1, 3.4.11.14, 3.4.11.16, 3.4.11.9, 3.4.16.5, 3.4.17.1, 3.4.17.18, 3.4.17.19
   H2O + a peptide <-> an L-amino acid + a peptide  (intracellular)
   Genes: MetaCyc_GJU4_48_MONOMER

295. MNXR61786_i, EC 3.4.21.89
   H2O + a peptide with a leader sequence <-> a leader sequence + a peptide  (intracellular)
   Genes: MetaCyc_GJU4_21_MONOMER

296. MNXR61807_i, EC 3.4.24.-, 3.4.24.55, 3.4.24.76, 3.4.24.77
   H2O + protein polypeptide chain <-> a peptide  (intracellular)
   Genes: MetaCyc_GJU4_76_MONOMER or MetaCyc_GJU4_857_MONOMER

297. MNXR61783_i, EC 3.4.21.83, 3.4.24.16, 3.4.24.70
   oligopeptide <-> a peptide  (intracellular)
   Genes: MetaCyc_GJU4_76_MONOMER or MetaCyc_GJU4_857_MONOMER

298. MNXR61806_i, EC 3.4.24.32, 3.5.1.28
   H2O + peptidoglycan <-> N-acetylmuramate + a peptide  (intracellular)
   Genes: MetaCyc_GJU4_282_MONOMER

299. MNXR24228_i, EC 3.5.1.28
   GlcNAc-1,6-anhMurNAc-L-Ala-γ-D-Glu-DAP-D-Ala + H2O <-> N-acetyl-β-D-glucosamine(anhydrous)-N-acetylmuramate + L-alanyl-gamma-D-glutamyl-meso-diaminopimelate-D-alanine  (intracellular)
   Genes: MetaCyc_GJU4_282_MONOMER

300. MNXR24194_i, EC 5.99.1.-
   a DNA segment <-> a DNA segment in reverse orientation  (intracellular)
   Genes: MetaCyc_GJU4_685_MONOMER or MetaCyc_GJU4_922_MONOMER

301. MNXR21182_i
   4 H2O + 2 a peptidoglycan dimer (mycobacteria) <-> H(+) + a peptidoglycan with D,D cross-links (mycobacteria) + 4 D-alanine zwitterion + ω, mono-trans,octa-cis-decaprenyl diphosphate  (intracellular)

302. MNXR21372_i, EC 2.4.1.-
   H(+) + ω, mono-trans,octa-cis-decaprenyl diphosphate + a peptidoglycan dimer (mycobacteria) <-> 2 N-acetylglucosamine--N-acetylmuramyl-(pentapeptide) pyrophosphoryl-decaprenol  (intracellular)

303. MNXR62270_i, EC 2.4.1.227
   H(+) + N-acetylglucosamine--N-acetylmuramyl-(pentapeptide) pyrophosphoryl-decaprenol + UDP <-> N-acetylmuramoyl-pentapeptide-diphospho-decaprenol + UDP-N-acetyl-alpha-D-glucosamine(2-)  (intracellular)
   Genes: MetaCyc_GJU4_810_MONOMER

304. MNXR62269_i, EC 2.7.8.-
   UDP-N-acetylmuramoyl-L-alanyl-D-glutamyl-6-carboxy-L-lysyl-D-alanyl-D-alanine + trans,octacis-decaprenyl phosphate <-> N-acetylmuramoyl-pentapeptide-diphospho-decaprenol + UMP(2-)  (intracellular)
   Genes: MetaCyc_GJU4_806_MONOMER

305. RXN-14025
   UMP(2-) + H2O <-> uridine + phosphate  (intracellular)
   Genes: MetaCyc_GJU4_229_MONOMER

306. MNXR37391_i, EC 2.7.8.13
   ditrans,octacis-undecaprenyl phosphate + UDP-N-acetylmuramoyl-L-alanyl-γ-D-glutamyl-L-lysyl-D-alanine <-> N-acetylmuramoyl-L-alanyl-γ-D-glutamyl-L-lysyl- D-alanyl-diphosphoundecaprenol + UMP(2-)  (intracellular)
   Genes: MetaCyc_GJU4_806_MONOMER

307. MNXR36198_i, EC 2.7.8.13
   UDP-N-acetylmuramoyl-L-alanyl-gamma-D-glutamyl-L-lysyl-D-alanyl-D-alanine(3-) + ditrans,octacis-undecaprenyl phosphate <-> undecaprenyldiphosphonato-N-acetylmuramoyl-L-alanyl-D-gamma-glutamyl-L-lysyl-D-alanyl-D-alanine + UMP(2-)  (intracellular)
   Genes: MetaCyc_GJU4_806_MONOMER

308. MNXR14429_i, EC 3.1.3.2, 3.6.1.29, 3.6.1.5
   H(+) + 2 H(+) + UMP(2-) + 2 phosphate <-> UTP (3-) + 2 H2O  (intracellular)

309. MNXR21181_i
   4 H2O + 2 a peptidoglycan dimer (mycobacteria) <-> H(+) + a peptidoglycan with L,D cross-links (mycobacteria) + 4 D-alanine zwitterion + ω, mono-trans,octa-cis-decaprenyl diphosphate  (intracellular)

310. UDP-N-acetylmuramoyl-L-alanyl-D-glutamyl-6-carboxy-L-lysyl-D-alanyl-D-alanine carboxypeptidase (MNXR60968_i), EC 3.4.17.8
   D-alanine zwitterion + UDP-N-acetylmuramoyl-L-alanyl-D-glutamyl-meso-2,6-diaminoheptanedioate-D-alanine(4-) <-> UDP-N-acetylmuramoyl-L-alanyl-D-glutamyl-6-carboxy-L-lysyl-D-alanyl-D-alanine + H2O  (intracellular)
   Genes: MetaCyc_GJU4_582_MONOMER

311. MNXR62278_i, EC 3.4.16.4
   H(+) + a peptidoglycan with D,D cross-link (S. aureus) + 4 D-alanine zwitterion + Undecaprenyl diphosphate <-> 2 a peptidoglycan dimer (S. aureus) + 3 H2O  (intracellular)
   Genes: MetaCyc_GJU4_582_MONOMER

312. MNXR62348_i, EC 3.4.16.4
   a peptidoglycan dimer (meso-diaminopimelate containing) + 2 H2O <-> a peptidoglycan with D,D cross-links (meso-diaminopimelate containing) + 2 D-alanine zwitterion + Undecaprenyl diphosphate  (intracellular)
   Genes: MetaCyc_GJU4_582_MONOMER

313. MNXR62358_i, EC 3.4.16.4
   H(+) + a peptidoglycan with D,D cross-link (E. faecium) + 4 D-alanine zwitterion + Undecaprenyl diphosphate <-> 2 a peptidoglycan dimer (E. faeciums) + 3 H2O  (intracellular)
   Genes: MetaCyc_GJU4_582_MONOMER

314. MNXR19851_i, EC 3.4.16.4
   D-alanine zwitterion + a N-acetylglucosamine--N-acetylmuramyl-(tetrapeptide) pyrophosphoryl-undecaprenol <-> a lipid II + H2O  (intracellular)
   Genes: MetaCyc_GJU4_582_MONOMER

315. MNXR35070_i, EC 3.4.17.14
   D-alanine zwitterion + UDP-N-acetylmuramoyl-L-alanyl-γ-D-glutamyl-L-lysyl-D-alanine <-> UDP-N-acetylmuramoyl-L-alanyl-gamma-D-glutamyl-L-lysyl-D-alanyl-D-alanine(3-) + H2O  (intracellular)
   Genes: MetaCyc_GJU4_582_MONOMER

316. MNXR26369_i, EC 6.3.2.10
   H(+) + UDP-N-acetylmuramoyl-L-alanyl-gamma-D-glutamyl-L-lysyl-D-alanyl-D-alanine(3-) + ADP + phosphate <-> ATP + D-alanyl-D-alanine + UDP-N-acetylmuramoyl-L-alanyl-D-gamma-glutamyl-L-lysine(3-)  (intracellular)
   Genes: MetaCyc_GJU4_805_MONOMER

317. MNXR61525_i, EC 2.4.1.129
   undecaprenyldiphosphonato-N-acetyl-(N-acetylglucosaminyl)muramoyl-L-alanyl-gamma-D-glutamyl-L-lysyl-D-alanyl-D-alanine + peptidoglycan <-> peptidoglycan + Undecaprenyl diphosphate  (intracellular)

318. MNXR61699_i, EC 3.2.1.17
   H2O + peptidoglycan <-> N-acetyl-D-glucosamine + a peptidoglycan with cleaved N-acetyl-glucosamine  (intracellular)
   Genes: MetaCyc_GJU4_808_MONOMER

319. MNXR63920_i, EC 2.4.1.129
   H(+) + a peptidoglycan dimer (meso-diaminopimelate containing) + Undecaprenyl diphosphate <-> 2 N-acetylmuramoyl-L-alanyl-D-glutamyl-meso-2,6-diaminopimelyl-D-alanyl-D-alanine-diphosphoundecaprenyl-N-acetylglucosamine  (intracellular)
   Genes: MetaCyc_GJU4_284_MONOMER

320. RXN-14026
   CMP + H2O <-> cytidine + phosphate  (intracellular)
   Genes: MetaCyc_GJU4_229_MONOMER

321. MNXR19655_i, EC 3.1.22.4
   DNA combined with exogenous DNA to form a recombinational junction <-> resolution of recombinational junction formation of two intact strands  (intracellular)
   Genes: MetaCyc_GJU4_193_MONOMER

322. MNXR61689_i, EC 3.2.1.14
   H2O + chitin <-> chitodextrin  (intracellular)
   Genes: MetaCyc_GJU4_131_MONOMER

323. MNXR62644_i, EC 3.2.1.14
   H2O + chitodextrin <-> beta-D-GlcpNAc-(1->4)-beta-D-GlcpNAc-(1->4)-beta-D-GlcpNAc  (intracellular)
   Genes: MetaCyc_GJU4_131_MONOMER

324. MNXR62643_i, EC 3.2.1.14
   H2O + chitodextrin <-> N,N'-diacetylchitobiose  (intracellular)
   Genes: MetaCyc_GJU4_131_MONOMER

325. MNXR37580_i, EC 3.2.1.-
   H2O + chitin <-> N,N'-diacetylchitobiose  (intracellular)
   Genes: MetaCyc_GJU4_131_MONOMER

326. MNXR62606_i, EC 3.1.1.29
   H2O + Asn-tRNA(Asn) <-> 2 H(+) + L-asparagine zwitterion + tRNA(Asn)  (intracellular)
   Genes: MetaCyc_GJU4_851_MONOMER

327. MNXR61873_i, EC 3.1.1.29
   H2O + N-substituted aminoacyl-tRNA <-> an N-substituted amino acid + polynucleotide  (intracellular)
   Genes: MetaCyc_GJU4_851_MONOMER

328. MNXR63873_i, EC 2.7.7.-
   single-stranded DNA <-> a short RNA Segment  (intracellular)
   Genes: MetaCyc_GJU4_843_MONOMER

329. MNXR20038_i, EC 5.3.4.1
   a protein with correct disulfide bonds <-> a protein with incorrect disulfide bonds  (intracellular)
   Genes: MetaCyc_GJU4_829_MONOMER

330. Adenosine 3',5'-bisphosphate 3'-phosphohydrolase (MNXR965_i), EC 3.1.3.7
   H2O + adenosine 3',5'-bisphosphate <-> AMP + phosphate  (intracellular)
   Genes: MetaCyc_GJU4_823_MONOMER

331. MNXR2316_i, EC 6.3.3.2
   (6R)-5,10-methenyltetrahydrofolate + ADP + phosphate <-> (6S)-5-formyltetrahydrofolate(2-) + ATP  (intracellular)

332. MNXR20037_i, EC 5.3.3.14
   a cis-Δ3-decenoyl-[acp] <-> a trans-Δ2-decenoyl-[acp]  (intracellular)

333. MNXR9199_i, EC 5.4.99.22
   a pseudouridine2605 in 23S rRNA <-> a 23S rRNA uridine2605  (intracellular)
   Genes: MetaCyc_GJU4_695_MONOMER or MetaCyc_GJU4_764_MONOMER

334. MNXR9881_i, EC 3.6.1.5
   2 H2O + CTP(3-) <-> H(+) + 2 H(+) + CMP + 2 phosphate  (intracellular)

335. MNXR63871_i
   ADP + single-stranded DNA + phosphate <-> a supercoiled duplex DNA + ATP  (intracellular)
   Genes: MetaCyc_GJU4_528_MONOMER or MetaCyc_GJU4_586_MONOMER or MetaCyc_GJU4_749_MONOMER

336. MNXR20028_i, EC 4.2.99.18
   a 3'-terminal unsaturated sugar + a 5'-phosphopolynucleotide <-> a DNA containing abasic site  (intracellular)
   Genes: MetaCyc_GJU4_737_MONOMER

337. MNXR61838_i, EC 5.99.1.3
   ATP + double-stranded DNA <-> a negatively supercoiled DNA + ADP + phosphate  (intracellular)
   Genes: MetaCyc_GJU4_198_MONOMER or MetaCyc_GJU4_199_MONOMER or MetaCyc_GJU4_697_MONOMER or MetaCyc_GJU4_698_MONOMER

338. MNXR20040_i, EC 5.99.1.2
   a negatively supercoiled DNA <-> a relaxed DNA  (intracellular)
   Genes: MetaCyc_GJU4_678_MONOMER

339. MNXR9193_i, EC 5.4.99.28
   a tRNA pseudouridine32 <-> a tRNA uridine32  (intracellular)
   Genes: MetaCyc_GJU4_695_MONOMER

340. MNXR9197_i, EC 5.4.99.20
   a 23S rRNA pseudouridine2457 <-> a 23S rRNA uridine2457  (intracellular)
   Genes: MetaCyc_GJU4_695_MONOMER

341. MNXR21745_i, EC 5.4.99.24
   a 23S rRNA pseudouridine955/2504/2580 <-> a 23S rRNA uridine955/2504/2580  (intracellular)
   Genes: MetaCyc_GJU4_695_MONOMER

342. MNXR9198_i, EC 5.4.99.21
   a 23S rRNA pseudouridine2604 <-> a uridine2604 in 23S rRNA  (intracellular)
   Genes: MetaCyc_GJU4_695_MONOMER

343. MNXR21744_i, EC 5.4.99.23
   a 23S rRNA pseudouridine1911/1915/1917 <-> a 23S rRNA uridine1911/1915/1917  (intracellular)
   Genes: MetaCyc_GJU4_695_MONOMER

344. MNXR63859_i, EC 3.1.11.5
   double-stranded DNA <-> a 5'-phosphooligonucleotide  (intracellular)
   Genes: MetaCyc_GJU4_34_MONOMER or MetaCyc_GJU4_674_MONOMER or MetaCyc_GJU4_675_MONOMER or MetaCyc_GJU4_687_MONOMER

345. MNXR19648_i, EC 3.1.21.2
   an AP(apurinic or apyrimidinic) site created by glycosylic bond cleavage <-> AP site removed from DNA  (intracellular)
   Genes: MetaCyc_GJU4_658_MONOMER

346. MNXR62226_i, EC 4.1.2.25
   glycolaldehyde + 2-amino-6-(hydroxymethyl)-7,8-dihydropteridin-4-ol <-> 7,8-dihydromonapterin  (intracellular)
   Genes: MetaCyc_GJU4_647_MONOMER

347. MNXR20621_i, EC 1.11.1.7
   2 H2O + 2 a phenoxyl radical of a phenolic donor <-> a phenolic donor + hydrogen peroxide  (intracellular)
   Genes: MetaCyc_GJU4_634_MONOMER

348. MNXR49336_i, EC 5.2.1.8
   peptidylproline (ω = 180) <-> peptidylproline (ω = 0)  (intracellular)
   Genes: MetaCyc_GJU4_572_MONOMER

349. MNXR62026_i, EC 2.1.2.9
   (6S)-5,6,7,8-tetrahydrofolate + N-formylmethionyl-tRNA(fMet) <-> 10-formyltetrahydrofolate(2-) + L-methionyl-tRNA(fMet)  (intracellular)
   Genes: MetaCyc_GJU4_561_MONOMER

350. MNXR63856_i
   sn-glycerol 1-phosphate(2-) + a diacylglycerol prolipoprotein <-> a prolipoprotein + sn-glycerol 3-phosphate(2-)  (intracellular)
   Genes: MetaCyc_GJU4_266_MONOMER

351. RXN-13805
   hexadecanedioyl-CoA: C37H60N7O19P3S + sn-glycerol 3-phosphate(2-) <-> CoA + 1-C16:0-DCA-2-LPA: C19H35O9P  (intracellular)
   Genes: MetaCyc_GJU4_858_MONOMER

352. 2'-Deoxyribonucleoside diphosphate:oxidized-thioredoxin 2'-oxidoreductase (MNXR7457_i), EC 1.17.4.1
   thioredoxin + ribonucleoside diphosphate <-> thioredoxin disulfide + H2O + 2'-deoxyribonucleoside diphosphate  (intracellular)
   Genes: MetaCyc_GJU4_880_MONOMER or MetaCyc_GJU4_881_MONOMER

353. MNXR64198_i
   thioredoxin <-> thioredoxin disulfide + 2 e(-)  (intracellular)

354. MNXR63926_i, EC 1.11.1.15
   thioredoxin + alkyl hydroperoxide <-> thioredoxin disulfide + H2O + a primary alcohol  (intracellular)
   Genes: MetaCyc_GJU4_634_MONOMER

355. MNXR61450_i, EC 1.11.1.15
   [protein]-disulfide + H2O + a primary alcohol <-> alkyl hydroperoxide + 2 peptidyl-cysteine  (intracellular)
   Genes: MetaCyc_GJU4_634_MONOMER

356. MNXR5040_i, EC 1.11.1.16
   thioredoxin + hydrogen peroxide <-> thioredoxin disulfide + 2 H2O  (intracellular)
   Genes: MetaCyc_GJU4_634_MONOMER

357. MNXR20822_i, EC 2.3.1.-
   a (R)-3-hydroxycerotoyl-[acp] <-> a trans-hexacos-2-enoyl-[acp] + H2O  (intracellular)

358. MNXR24544_i, EC 2.3.1.-
   a (R)-3-hydroxylignoceroyl-[acp] <-> a trans-tetracos-2-enoyl-[acp] + H2O  (intracellular)

359. MNXR24494_i, EC 2.3.1.-
   a (R)-3-hydroxyarachidoyl-[acp] <-> a trans-eicos-2-enoyl-[acp] + H2O  (intracellular)

360. BIOMASS_REACTION
   glycine + L-tyrosine zwitterion + L-aspartate(1-) + L-lysinium(1+) + L-threonine zwitterion + L-isoleucine zwitterion + L-leucine zwitterion + L-valine zwitterion + L-argininium(1+) + L-asparagine zwitterion + glutamate(1-) + L-glutamine zwitterion + L-proline + L-histidine zwitterion + L-alanine zwitterion + L-serine + L-cysteine zwitterion + L-methionine zwitterion + L-phenylalanine + L-tryptophan zwitterion + AMP + GMP(3-) + CMP + UMP(2-) + dAMP + dGMP(2-) + dCMP(2-) + dTMP + glycogen + ATP -> ADP + phosphate + biomass  (biomass)

361. MNXR19827_i, EC 3.4.11.-, 3.4.11.2, 3.4.21.-
   polypeptide <-> 2 polypeptide  (intracellular)
   Genes: MetaCyc_GJU4_876_MONOMER

362. MNXR63367_i, EC 2.4.1.11
   a glucosylated glycogenin + UDP <-> a glucosylated glycogenin + UDP-D-glucose(2-)  (intracellular)
   Genes: MetaCyc_GJU4_848_MONOMER

363. Phosphoprotein phosphohydrolase (MNXR59120_i), EC 3.1.3.16
   H2O + a phosphoprotein <-> protein polypeptide chain + phosphate  (intracellular)
   Genes: MetaCyc_GJU4_273_MONOMER

364. ATP:protein phosphotransferase (MNXR59119_i), EC 2.7.1.13, 2.7.11.1, 2.7.11.10, 2.7.11.11, 2.7.11.12, 2.7.11.13, 2.7.11.17, 2.7.11.21, 2.7.11.22, 2.7.11.24, 2.7.11.25, 2.7.11.30, 2.7.11.8, 2.7.11.9, 2.7.12.1, 2.7.12.2
   ATP + protein polypeptide chain <-> a phosphoprotein + ADP  (intracellular)
   Genes: MetaCyc_GJU4_150_MONOMER or MetaCyc_GJU4_315_MONOMER or MetaCyc_GJU4_710_MONOMER